A KEGG organism pathway
Organism: Nonomuraea coxensis (Prokaryotes > Bacteria > Actinomycetota > Nonomuraea) (part 9 of 10)
The steps and any description are KEGG's general ones. This genome's genes are matched to them by orthology.

Further reactions
* 3-Hydroxy-9,10-secoandrosta-1,3,5(10)-triene-9,17-dione <=> 3,4-Dihydroxy-9,10-secoandrosta-1,3,5(10)-triene-9,17-dione. 3-Hydroxy-9,10-secoandrosta-1,3,5(10)-triene-9,17-dione + Reduced FMN + Oxygen <=> 3,4-Dihydroxy-9,10-secoandrosta-1,3,5(10)-triene-9,17-dione + FMN + H2O (R09819, EC 1.14.14.12). Catalysed by 3-hydroxy-9,10-secoandrosta-1,3,5(10)-triene-9,17-dione monooxygenase reductase component: hsaB1 (Nocox_09830).
* 3-[(3aS,4S,7aS)-7a-Methyl-1,5-dioxo-octahydro-1H-inden-4-yl]propanoate <=> 3-[(3aS,4S,7aS)-7a-Methyl-1,5-dioxo-octahydro-1H-inden-4-yl]propanoyl-CoA. ATP + 3-[(3aS,4S,7aS)-7a-Methyl-1,5-dioxo-octahydro-1H-inden-4-yl]propanoate + CoA <=> AMP + Diphosphate + 3-[(3aS,4S,7aS)-7a-Methyl-1,5-dioxo-octahydro-1H-inden-4-yl]propanoyl-CoA (R10769, EC 6.2.1.41). Catalysed by HIP---CoA ligase: lcfB4 (Nocox_09885).
* 5-Methylbarbiturate <=> 3-Oxo-3-ureidoisobutyrate. 5-Methylbarbiturate + H2O <=> 3-Oxo-3-ureidoisobutyrate (R10777, EC 3.5.2.1). Catalysed by barbiturase: bar1.
* Thymine <=> Thymidine. Thymidine + Orthophosphate <=> Thymine + 2-Deoxy-D-ribose 1-phosphate (R01570, EC 2.4.2.4). Catalysed by thymidine phosphorylase: pdp (Nocox_05125).
* Thymidine <=> dTMP. ATP + Thymidine <=> ADP + dTMP (R01567, EC 2.7.1.21). Catalysed by thymidine kinase: tdk (Nocox_29555).
* dTTP <=> dTMP. dTTP + H2O <=> dTMP + Diphosphate (R11323, EC 3.6.1.-). Catalysed by nucleoside triphosphate pyrophosphatase: maf.
* Thymidine <=> dTMP. dTMP + H2O <=> Thymidine + Orthophosphate (R01569, EC 3.1.3.5). Catalysed by 5'-nucleotidase: yhcR; 5'-nucleotidase: nagD.
* 7,8-Diaminononanoate <=> 8-Amino-7-(carboxyamino)nonanoate. 7,8-Diaminononanoate + CO2 <=> 8-Amino-7-(carboxyamino)nonanoate (R12933, EC 6.3.3.3). Catalysed by dethiobiotin synthetase: bioD.
* 3-Oxopimeloyl-CoA <=> Glutaryl-CoA. 3-Oxopimeloyl-CoA + CoA <=> Glutaryl-CoA + Acetyl-CoA (R05586, EC 2.3.1.16). Catalysed by acetyl-CoA acyltransferase: pcaF1, paaJ1, pcaF2, fadA1, paaJ3.
* Biotin <=> Biotinyl-5'-AMP. ATP + Biotin <=> Diphosphate + Biotinyl-5'-AMP (R01074, EC 6.3.4.15). Catalysed by BirA family transcriptional regulator, biotin operon repressor / biotin---[acetyl-CoA-carboxylase] ligase: birA1 (Nocox_05625).
* Biotinyl-5'-AMP <=> Holo-[carboxylase]. Biotinyl-5'-AMP + Apo-[carboxylase] <=> AMP + Holo-[carboxylase] (R05145, EC 6.3.4.15). Catalysed by BirA family transcriptional regulator, biotin operon repressor / biotin---[acetyl-CoA-carboxylase] ligase: birA1.
* Urea <=> Urea-1-carboxylate. ATP + Urea + HCO3- <=> ADP + Orthophosphate + Urea-1-carboxylate (R00774, EC 6.3.4.6). Catalysed by urea/guanidine carboxylase: kipI2 (Nocox_33520).
* Urea <=> HCO3-. Urea + 2 H2O <=> HCO3- + 2 Ammonia (R13420, EC 3.5.1.5). Catalysed by urease subunit alpha: ureC1 (Nocox_10795), ureC2 (Nocox_16505); urease subunit beta: ureB1 (Nocox_10800), ureB2 (Nocox_16500); urease subunit gamma: ureA1 (Nocox_10805), ureA2 (Nocox_16495).
* HCO3- <=> CO2. HCO3- + H+ <=> CO2 + H2O (R10092, EC 4.2.1.1). Catalysed by carbonic anhydrase: cynT (Nocox_30415), mtcA1 (Nocox_31135); carbonic anhydrase: dapH (Nocox_40790).
* ADP-glucose <=> alpha-Maltose 1-phosphate. ADP-glucose + D-Glucose 1-phosphate <=> ADP + alpha-Maltose 1-phosphate (R11530, EC 2.4.1.342). Catalysed by alpha-maltose-1-phosphate synthase: glgA (Nocox_28175).
* alpha-Maltose 1-phosphate <=> Amylose. alpha-Maltose 1-phosphate + Amylose(n) <=> Orthophosphate + Amylose(n+2) (R09994, EC 2.4.99.16). Catalysed by starch synthase (maltosyl-transferring): glgE1 (Nocox_35415).
* Starch <=> Dextrin. Starch <=> Dextrin + Maltose (R02112, EC 3.2.1.1, 3.2.1.133). Catalysed by alpha-amylase: aml (Nocox_13565); cyclomaltodextrinase / maltogenic alpha-amylase / neopullulanase: aglB (Nocox_31115); maltose alpha-D-glucosyltransferase / alpha-amylase: treS1 (Nocox_07880), treS2 (Nocox_35420).
* Cyclomaltodextrin <=> Maltodextrin. Cyclomaltodextrin + H2O <=> Maltodextrin (R03122, EC 3.2.1.54). Catalysed by cyclomaltodextrinase / maltogenic alpha-amylase / neopullulanase: aglB.
* Maltodextrin <=> Maltose. Maltodextrin + H2O <=> Maltose (R11262, EC 3.2.1.1, 3.2.1.133). Catalysed by alpha-amylase: aml; cyclomaltodextrinase / maltogenic alpha-amylase / neopullulanase: aglB; maltose alpha-D-glucosyltransferase / alpha-amylase: treS1, treS2.
* Maltose <=> D-Glucose. Maltose + H2O <=> 2 D-Glucose (R00028, EC 3.2.1.20). Catalysed by alpha-glucosidase: treA, malL1, malZ, malL2, malL3.
* Maltose <=> alpha,alpha-Trehalose (R01557, EC 5.4.99.16). Catalysed by maltose alpha-D-glucosyltransferase / alpha-amylase: treS1, treS2.
* Maltose <=> D-Glucose. Amylose + n D-Glucose <=> n Maltose (R05196, EC 2.4.1.25). Catalysed by 4-alpha-glucanotransferase: malQ.
* Maltose <=> alpha-Maltose 1-phosphate. ATP + Maltose <=> ADP + alpha-Maltose 1-phosphate (R09945, EC 2.7.1.175). Catalysed by maltokinase: mak1 (Nocox_08660), mak2 (Nocox_35425).
* Tetrahydrobiopterin <=> 4a-Hydroxytetrahydrobiopterin. L-Phenylalanine + Tetrahydrobiopterin + Oxygen <=> L-Tyrosine + 4a-Hydroxytetrahydrobiopterin (R07211, EC 1.14.16.1). Catalysed by phenylalanine-4-hydroxylase: phhA.
* 4a-Hydroxytetrahydrobiopterin <=> Dihydrobiopterin. 4a-Hydroxytetrahydrobiopterin <=> Dihydrobiopterin + H2O (R04734, EC 4.2.1.96). Catalysed by 4a-hydroxytetrahydrobiopterin dehydratase: Nocox_32850, Nocox_34115.
* Naringenin <=> Naringenin 7-O-beta-D-glucoside. Naringenin 7-O-beta-D-glucoside + H2O <=> Naringenin + beta-D-Glucose (R13081, EC 3.2.1.21). Catalysed by beta-glucosidase: bglB1, xyl3A, bglX1, bglB2, bglB4, bglX4; beta-glucosidase: bglA2, bglA3, bglB3, Nocox_26510, bglA4.
* Tyramine <=> 4-Hydroxyphenylacetaldehyde. Tyramine + H2O + Oxygen <=> 4-Hydroxyphenylacetaldehyde + Ammonia + Hydrogen peroxide (R02382, EC 1.4.3.4). Catalysed by monoamine oxidase: rebO.
* L-2,4-Diaminobutanoate <=> 1,3-Diaminopropane. L-2,4-Diaminobutanoate <=> 1,3-Diaminopropane + CO2 (R07650, EC 4.1.1.86). Catalysed by L-2,4-diaminobutyrate decarboxylase: ddc1.
* (S)-4-Hydroxymandelonitrile <=> Dhurrin. Dhurrin + H2O <=> (S)-4-Hydroxymandelonitrile + beta-D-Glucose (R10035, EC 3.2.1.21). Catalysed by beta-glucosidase: bglB1, xyl3A, bglX1, bglB2, bglB4, bglX4; beta-glucosidase: bglA2, bglA3, bglB3, Nocox_26510, bglA4.
* Sphinganine 1-phosphate <=> Ethanolamine phosphate. Sphinganine 1-phosphate <=> Ethanolamine phosphate + Hexadecanal (R02464, EC 4.1.2.27). Catalysed by sphinganine-1-phosphate aldolase: gadB.
* Galactosylceramide <=> GM4. Galactosylceramide + N-Acetylneuraminate <=> GM4 + H2O (R04018, EC 3.2.1.18). Catalysed by sialidase-1: Nocox_18185.
* Reduced FMN <=> FMN. Reduced FMN + NADP+ <=> FMN + NADPH + H+ (R05706, EC 1.5.1.38). Catalysed by FMN reductase: ssuE, Nocox_27840.
* L-Ribulose 5-phosphate <=> L-Ribulose. ATP + L-Ribulose <=> ADP + L-Ribulose 5-phosphate (R02439, EC 2.7.1.16). Catalysed by L-ribulokinase: araB2.
* Formaldehyde <=> Formate. Formaldehyde + NAD+ + H2O <=> Formate + NADH + H+ (R00604, EC 1.2.1.46). Catalysed by glutathione-independent formaldehyde dehydrogenase: fdhA1 (Nocox_06905).
* S-(Hydroxymethyl)glutathione <=> S-Formylglutathione. S-(Hydroxymethyl)glutathione + NAD+ <=> S-Formylglutathione + NADH + H+ (R06983, EC 1.1.1.284). Catalysed by S-(hydroxymethyl)glutathione dehydrogenase / alcohol dehydrogenase: Nocox_09470, Nocox_35720.
* D-Galacturonate <=> D-Galactaro-1,5-lactone. D-Galacturonate + NAD+ <=> D-Galactaro-1,5-lactone + NADH + H+ (R10841, EC 1.1.1.203). Catalysed by uronate dehydrogenase: Nocox_10210.
* dTDP-3-amino-2,3,6-trideoxy-4-keto-D-glucose <=> dTDP-3-amino-2,3,6-trideoxy-C-methyl-D-erythro-hexopyranos-4-ulose. dTDP-3-amino-2,3,6-trideoxy-4-keto-D-glucose + S-Adenosyl-L-methionine <=> dTDP-3-amino-2,3,6-trideoxy-C-methyl-D-erythro-hexopyranos-4-ulose + S-Adenosyl-L-homocysteine (R06627). Catalysed by methylation protein EvaC: Nocox_25600.
* dTDP-3-amino-2,3,6-trideoxy-C-methyl-D-erythro-hexopyranos-4-ulose <=> dTDP-L-4-oxovancosamine (R06628, EC 5.1.3.-). Catalysed by 5-epimerase: novW.
* Dopamine <=> 3,4-Dihydroxyphenylacetaldehyde. Dopamine + H2O + Oxygen <=> 3,4-Dihydroxyphenylacetaldehyde + Ammonia + Hydrogen peroxide (R04300, EC 1.4.3.4). Catalysed by monoamine oxidase: rebO.
* 3-Methoxytyramine <=> 3-Methoxy-4-hydroxyphenylacetaldehyde. 3-Methoxytyramine + H2O + Oxygen <=> 3-Methoxy-4-hydroxyphenylacetaldehyde + Hydrogen peroxide + Ammonia (R04890, EC 1.4.3.4). Catalysed by monoamine oxidase: rebO.
* 5-Oxoproline <=> L-Glutamate. ATP + 5-Oxoproline + 2 H2O <=> ADP + Orthophosphate + L-Glutamate (R00251, EC 3.5.2.9). Catalysed by 5-oxoprolinase (ATP-hydrolysing) subunit A: Nocox_31185, Nocox_33535.
* Streptomycin 6-phosphate <=> Streptomycin. ATP + Streptomycin <=> ADP + Streptomycin 6-phosphate (R02225, EC 2.7.1.72). Catalysed by streptomycin 6-kinase: Nocox_41895.
* Propanoate <=> Propanoyl-CoA. ATP + Propanoate + CoA <=> ADP + Orthophosphate + Propanoyl-CoA (R00920, EC 6.2.1.13). Catalysed by acetate---CoA ligase (ADP-forming): Nocox_32355.
* Propanoate <=> Propanoyl-CoA. ATP + Propanoate + CoA <=> AMP + Diphosphate + Propanoyl-CoA (R00925, EC 6.2.1.1, 6.2.1.17). Catalysed by acetyl-CoA synthetase: acsA1, acsA3; propionyl-CoA synthetase: acsA4 (Nocox_18630).
* Propanoate <=> Propanoyl phosphate. ATP + Propanoate <=> ADP + Propanoyl phosphate (R01353, EC 2.7.2.1). Catalysed by acetate kinase: ackA1, ackA2.
* D-Tagatose 6-phosphate <=> D-Tagatose 1,6-bisphosphate. D-Tagatose 6-phosphate + ATP <=> D-Tagatose 1,6-bisphosphate + ADP (R03236, EC 2.7.1.11). Catalysed by ATP-dependent phosphofructokinase / diphosphate-dependent phosphofructokinase: pfkA1.
* myo-Inositol 4-phosphate <=> myo-Inositol. myo-Inositol 4-phosphate + H2O <=> myo-Inositol + Orthophosphate (R01186, EC 3.1.3.25). Catalysed by myo-inositol-1(or 4)-monophosphatase: suhB1, suhB2, suhB3, suhB4.
* Glycerone <=> Glycerone phosphate. Phosphoenolpyruvate + Glycerone <=> Pyruvate + Glycerone phosphate (R01012, EC 2.7.1.121). Catalysed by phosphoenolpyruvate---glycerone phosphotransferase subunit DhaK: dhaK (Nocox_16165); phosphoenolpyruvate---glycerone phosphotransferase subunit DhaL: dhaL (Nocox_16160).
* 4-Aminobutyraldehyde <=> 4-Aminobutanoate. 4-Aminobutyraldehyde + NADP+ + H2O <=> 4-Aminobutanoate + NADPH + H+ (R01986, EC 1.2.1.3). Catalysed by aldehyde dehydrogenase (NAD+): aldA1, betB2, ald3, geoB.
* 4-Aminobutyraldehyde <=> 4-Aminobutanoate. 4-Aminobutyraldehyde + NAD+ + H2O <=> 4-Aminobutanoate + NADH + H+ (R02549, EC 1.2.1.3). Catalysed by aldehyde dehydrogenase (NAD+): aldA1, betB2, ald3, geoB.
* Spermidine <=> 1,3-Diaminopropane + 4-Aminobutyraldehyde. Spermidine + Oxygen + H2O <=> 1,3-Diaminopropane + 4-Aminobutyraldehyde + Hydrogen peroxide (R01914, EC 1.5.99.6). Catalysed by spermidine dehydrogenase: Nocox_01175.
* Spermidine <=> 1,3-Diaminopropane + 4-Aminobutyraldehyde. Spermidine + Acceptor + H2O <=> 1,3-Diaminopropane + 4-Aminobutyraldehyde + Reduced acceptor (R01915, EC 1.5.99.6). Catalysed by spermidine dehydrogenase: Nocox_01175.
* L-Noradrenaline <=> 3,4-Dihydroxymandelaldehyde. L-Noradrenaline + H2O + Oxygen <=> 3,4-Dihydroxymandelaldehyde + Ammonia + Hydrogen peroxide (R02532, EC 1.4.3.4). Catalysed by monoamine oxidase: rebO.
* 3,4-Dihydroxymandelaldehyde <=> L-Adrenaline. L-Adrenaline + H2O + Oxygen <=> 3,4-Dihydroxymandelaldehyde + Methylamine + Hydrogen peroxide (R02919, EC 1.4.3.4). Catalysed by monoamine oxidase: rebO.
* L-Metanephrine <=> 3-Methoxy-4-hydroxyphenylglycolaldehyde. L-Metanephrine + H2O + Oxygen <=> 3-Methoxy-4-hydroxyphenylglycolaldehyde + Hydrogen peroxide + Methylamine (R04894, EC 1.4.3.4). Catalysed by monoamine oxidase: rebO.
* 3,4-Dihydroxymandelaldehyde <=> 3,4-Dihydroxyphenylethyleneglycol. 3,4-Dihydroxyphenylethyleneglycol + NAD+ <=> 3,4-Dihydroxymandelaldehyde + NADH + H+ (R04880, EC 1.1.1.1). Catalysed by S-(hydroxymethyl)glutathione dehydrogenase / alcohol dehydrogenase: Nocox_09470, Nocox_35720; alcohol dehydrogenase, propanol-preferring: adh, adhT2.
* L-Normetanephrine <=> 3-Methoxy-4-hydroxyphenylglycolaldehyde. L-Normetanephrine + H2O + Oxygen <=> 3-Methoxy-4-hydroxyphenylglycolaldehyde + Ammonia + Hydrogen peroxide (R04893, EC 1.4.3.4). Catalysed by monoamine oxidase: rebO.
* N-Methylhydantoin <=> N-Carbamoylsarcosine. ATP + N-Methylhydantoin + 2 H2O <=> ADP + Orthophosphate + N-Carbamoylsarcosine (R03187, EC 3.5.2.14). Catalysed by N-methylhydantoinase A: apc2 (Nocox_12485), apc3 (Nocox_14000), apc6 (Nocox_25125), apc8 (Nocox_29545); N-methylhydantoinase B: apc1 (Nocox_12480), apc5 (Nocox_25120), apc7 (Nocox_29540).
* L-Glutamate 5-semialdehyde <=> L-Glutamate. L-Glutamate 5-semialdehyde + NAD+ + H2O <=> L-Glutamate + NADH + H+ (R00245, EC 1.2.1.88). Catalysed by 1-pyrroline-5-carboxylate dehydrogenase: rocA1.
* 3'-Phosphoadenylyl sulfate <=> Adenylyl sulfate. 3'-Phosphoadenylyl sulfate + H2O <=> Adenylyl sulfate + Orthophosphate (R00508, EC 3.1.3.7). Catalysed by 3'(2'), 5'-bisphosphate nucleotidase: cysQ (Nocox_37535); bifunctional oligoribonuclease and PAP phosphatase NrnA: nrnA (Nocox_09955).
* Parapyruvate <=> Pyruvate. Parapyruvate <=> 2 Pyruvate (R00008, EC 4.1.3.17). Catalysed by 4-hydroxy-4-methyl-2-oxoglutarate aldolase: Nocox_11630.
* D-Galactose <=> D-Tagatose (R13545, EC 5.3.1.4). Catalysed by L-arabinose isomerase: araA.
* Arabinan <=> L-Arabinose. Arabinan + H2O <=> Arabinan + L-Arabinose (R01762, EC 3.2.1.55). Catalysed by alpha-L-arabinofuranosidase: abf2 (Nocox_16775), abfA (Nocox_28075); arabinoxylan arabinofuranohydrolase: xynD2 (Nocox_33280).
* Lactose <=> alpha-D-Glucose + D-Galactose. Lactose + H2O <=> alpha-D-Glucose + D-Galactose (R01678, EC 3.2.1.23). Catalysed by beta-galactosidase: lacZ (Nocox_18315).
* Raffinose <=> Sucrose. Raffinose + H2O <=> D-Galactose + Sucrose (R01103, EC 3.2.1.22). Catalysed by alpha-galactosidase: rafA (Nocox_25945).
* Melibiose <=> D-Glucose. Melibiose + H2O <=> D-Galactose + D-Glucose (R01101, EC 3.2.1.22). Catalysed by alpha-galactosidase: rafA.
* D-Gal alpha 1->6D-Gal alpha 1->6D-Glucose <=> D-Galactose. D-Gal alpha 1->6D-Gal alpha 1->6D-Glucose + H2O <=> D-Galactose + Melibiose (R05549, EC 3.2.1.22). Catalysed by alpha-galactosidase: rafA.
* Raffinose <=> Stachyose. Stachyose + H2O <=> Raffinose + D-Galactose (R03634, EC 3.2.1.22). Catalysed by alpha-galactosidase: rafA.
* sn-Glycerol 3-phosphate <=> Glycerol. sn-Glycerol 3-phosphate + H2O <=> Glycerol + Orthophosphate (R00841, EC 3.1.3.21). Catalysed by glycerol-1-phosphatase: yutF (Nocox_27085).
* sn-Glycerol 3-phosphate <=> Glycerone phosphate. sn-Glycerol 3-phosphate + NAD+ <=> Glycerone phosphate + NADH + H+ (R00842, EC 1.1.1.94). Catalysed by glycerol-3-phosphate dehydrogenase (NAD(P)+): gpsA (Nocox_34975).
* sn-Glycerol 3-phosphate <=> Glycerone phosphate. sn-Glycerol 3-phosphate + NADP+ <=> Glycerone phosphate + NADPH + H+ (R00844, EC 1.1.1.94). Catalysed by glycerol-3-phosphate dehydrogenase (NAD(P)+): gpsA.
* sn-Glycerol 3-phosphate <=> Glycerol. ATP + Glycerol <=> ADP + sn-Glycerol 3-phosphate (R00847, EC 2.7.1.30). Catalysed by glycerol kinase: glpK1 (Nocox_08195), glpK2 (Nocox_16710), glpK4 (Nocox_22675).
* sn-Glycerol 3-phosphate <=> Glycerone phosphate. sn-Glycerol 3-phosphate + FAD <=> Glycerone phosphate + FADH2 (R00848, EC 1.1.5.3). Catalysed by glycerol-3-phosphate dehydrogenase: glpD1 (Nocox_04620), glpD2 (Nocox_08190), glpD3 (Nocox_16720), lhgO1 (Nocox_17015), glpD4 (Nocox_29700).
* sn-Glycerol 3-phosphate <=> 1-Acyl-sn-glycerol 3-phosphate. Acyl phosphate + sn-Glycerol 3-phosphate <=> 1-Acyl-sn-glycerol 3-phosphate + Orthophosphate (R12241, EC 2.3.1.275). Catalysed by acyl phosphate:glycerol-3-phosphate acyltransferase: plsY (Nocox_12315).
* Acylglycerone phosphate <=> O-Alkylglycerone phosphate. Acylglycerone phosphate + Long-chain alcohol <=> O-Alkylglycerone phosphate + Long-chain acid anion (R04311, EC 2.5.1.26). Catalysed by alkyldihydroxyacetonephosphate synthase: Nocox_29690.
* 1,2-Diacyl-sn-glycerol <=> Phosphatidate. ATP + 1,2-Diacyl-sn-glycerol <=> ADP + Phosphatidate (R02240, EC 2.7.1.107). Catalysed by diacylglycerol kinase (ATP): dagK (Nocox_26005).
* N-Acetyl-D-glucosamine 6-phosphate <=> D-Glucosamine 6-phosphate. N-Acetyl-D-glucosamine 6-phosphate + H2O <=> D-Glucosamine 6-phosphate + Acetate (R02059, EC 3.5.1.25). Catalysed by N-acetylglucosamine-6-phosphate deacetylase: nagA (Nocox_04605).
* N-Acetyl-D-glucosamine 6-phosphate <=> N-Acetyl-D-mannosamine 6-phosphate (R02087, EC 5.1.3.9). Catalysed by N-acylglucosamine-6-phosphate 2-epimerase: nanE (Nocox_19565).
* N-Acetyl-D-glucosamine 6-phosphate <=> N-Acetylmuramic acid 6-phosphate. (R)-Lactate + N-Acetyl-D-glucosamine 6-phosphate <=> N-Acetylmuramic acid 6-phosphate + H2O (R08555, EC 4.2.1.126). Catalysed by N-acetylmuramic acid 6-phosphate etherase: murQ1 (Nocox_17360), murQ2 (Nocox_27280).
* Lactosylceramide <=> Globotriaosylceramide. H2O + Globotriaosylceramide <=> D-Galactose + Lactosylceramide (R05961, EC 3.2.1.22). Catalysed by alpha-galactosidase: rafA.
* Globotriaosylceramide <=> Globoside. H2O + Globoside <=> N-Acetyl-D-galactosamine + Globotriaosylceramide (R05963, EC 3.2.1.52). Catalysed by hexosaminidase: Nocox_33025, exo_I.
* GM3 <=> GM2. GM2 + H2O <=> GM3 + N-Acetyl-D-galactosamine (R06004, EC 3.2.1.52). Catalysed by hexosaminidase: Nocox_33025, exo_I.
* Pectate <=> 4-(4-Deoxy-alpha-D-gluc-4-enuronosyl)-D-galacturonate. Pectate <=> 4-(4-Deoxy-alpha-D-gluc-4-enuronosyl)-D-galacturonate + Pectate (R02361, EC 4.2.2.2). Catalysed by pectate lyase: pel1 (Nocox_11360), pel2 (Nocox_19410), pelA (Nocox_25950).
* CDP-diacylglycerol <=> Phosphatidylglycerophosphate. CDP-diacylglycerol + sn-Glycerol 3-phosphate <=> CMP + Phosphatidylglycerophosphate (R01801, EC 2.7.8.5). Catalysed by CDP-diacylglycerol---glycerol-3-phosphate 3-phosphatidyltransferase: pgsA2 (Nocox_10240).
* CDP-diacylglycerol + Phosphatidylglycerol <=> Cardiolipin. Phosphatidylglycerol + CDP-diacylglycerol <=> Cardiolipin + CMP (R02030, EC 2.7.8.41). Catalysed by cardiolipin synthase (CMP-forming): pgsA3 (Nocox_18890).
* D-Glucose 6-phosphate <=> D-Glucose. ATP + D-Glucose <=> ADP + D-Glucose 6-phosphate (R00299, EC 2.7.1.2). Catalysed by glucokinase: glk; glucokinase: glkA1, glkA2, glkA3, nanK.
* D-Glucose 6-phosphate <=> D-Fructose 6-phosphate (R00771, EC 5.3.1.9). Catalysed by glucose-6-phosphate isomerase: pgi, Nocox_26885; glucose/mannose-6-phosphate isomerase: Nocox_06050.
* D-Glucose 6-phosphate <=> 1D-myo-Inositol 3-phosphate (R07324, EC 5.5.1.4). Catalysed by myo-inositol-1-phosphate synthase: ino1 (Nocox_33685), ino2 (Nocox_42385).
* D-Ornithine <=> D-Arginine. D-Arginine + H2O <=> D-Ornithine + Urea (R02458, EC 3.5.3.10). Catalysed by guanidinobutyrase / D-arginase: gbh1 (Nocox_09060).
* Lactosylceramide <=> Glucosylceramide. Lactosylceramide + H2O <=> Glucosylceramide + D-Galactose (R03355, EC 3.2.1.23). Catalysed by beta-galactosidase: lacZ.
* Lactosylceramide sulfate <=> Gangliotriaosylceramide-II3 sulfate. Gangliotriaosylceramide-II3 sulfate + H2O <=> Lactosylceramide sulfate + N-Acetyl-D-galactosamine (R12963, EC 3.2.1.52). Catalysed by hexosaminidase: Nocox_33025, exo_I.
* Glutathione <=> Cys-Gly. Glutathione + H2O <=> Cys-Gly + L-Glutamate (R00494, EC 3.4.19.13). Catalysed by gamma-glutamyltranspeptidase / glutathione hydrolase: ggt (Nocox_06655), ywrD (Nocox_10305).
* Cys-Gly <=> Glycine + L-Cysteine. Cys-Gly + H2O <=> L-Cysteine + Glycine (R00899, EC 3.4.11.1, 3.4.11.2). Catalysed by leucyl aminopeptidase: pepA1 (Nocox_14475), pepA2 (Nocox_36530); aminopeptidase N: pepN1 (Nocox_32175).
* Glutathione <=> (5-L-Glutamyl)-L-amino acid. Glutathione + L-Amino acid <=> Cys-Gly + (5-L-Glutamyl)-L-amino acid (R01262, EC 2.3.2.2). Catalysed by gamma-glutamyltranspeptidase / glutathione hydrolase: ggt, ywrD.
* R-S-Glutathione <=> R-S-Cysteinylglycine. R-S-Glutathione + H2O <=> R-S-Cysteinylglycine + L-Glutamate (R03916, EC 2.3.2.2). Catalysed by gamma-glutamyltranspeptidase / glutathione hydrolase: ggt, ywrD.
* R-S-Cysteinylglycine <=> S-Substituted L-cysteine. R-S-Cysteinylglycine + H2O <=> S-Substituted L-cysteine + Glycine (R04951, EC 3.4.11.1, 3.4.11.2). Catalysed by leucyl aminopeptidase: pepA1, pepA2; aminopeptidase N: pepN1.
* Glutathione disulfide <=> Glutathione. Hydrogen peroxide + 2 Glutathione <=> Glutathione disulfide + 2 H2O (R00274, EC 1.11.1.9). Catalysed by glutathione peroxidase: gpx2 (Nocox_29330).
* L-Fuculose 1-phosphate <=> Glycerone phosphate. L-Fuculose 1-phosphate <=> Glycerone phosphate + (S)-Lactaldehyde (R02262, EC 4.1.2.17). Catalysed by L-fuculose-phosphate aldolase: fucA.
* L-Fucose <=> L-Fucono-1,5-lactone. L-Fucose + NAD+ <=> L-Fucono-1,5-lactone + NADH + H+ (R08926, EC 1.1.1.122). Catalysed by D-threo-aldose 1-dehydrogenase: fdh.
* L-Fucono-1,5-lactone <=> L-Fuconate. L-Fucono-1,5-lactone + H2O <=> L-Fuconate (R10689, EC 3.1.1.120). Catalysed by L-fucono-1,5-lactonase: Nocox_11950.
* Nitroalkane <=> Nitrite. Ethylnitronate + Oxygen + Reduced FMN <=> Acetaldehyde + Nitrite + FMN + H2O (R00025, EC 1.13.12.16). Catalysed by nitronate monooxygenase: Nocox_19695, Nocox_23500.
* Peptide <=> L-Proline. Peptide + H2O <=> L-Proline + Peptide (R00135, EC 3.4.11.5). Catalysed by proline iminopeptidase: pip2 (Nocox_07705), pip4 (Nocox_37700).
* 4-Carboxy-4-hydroxy-2-oxoadipate <=> Oxaloacetate. 4-Carboxy-4-hydroxy-2-oxoadipate <=> Oxaloacetate + Pyruvate (R00350, EC 4.1.3.17). Catalysed by 4-hydroxy-4-methyl-2-oxoglutarate aldolase: Nocox_11630.
* 4-Hydroxy-2-oxoglutarate <=> Glyoxylate. 4-Hydroxy-2-oxoglutarate <=> Pyruvate + Glyoxylate (R00470, EC 4.1.3.42). Catalysed by 2-dehydro-3-deoxyphosphogluconate aldolase / (4S)-4-hydroxy-2-oxoglutarate aldolase: kdgA, eda.
* L-Asparagine <=> L-Aspartate. ATP + L-Aspartate + L-Glutamine + H2O <=> AMP + Diphosphate + L-Asparagine + L-Glutamate (R00578, EC 6.3.5.4). Catalysed by asparagine synthase (glutamine-hydrolysing): asnO (Nocox_12720), asnB (Nocox_32690).
* ITP <=> IMP. ITP + H2O <=> IMP + Diphosphate (R00720, EC 3.6.1.66). Catalysed by XTP/dITP diphosphohydrolase: rdgB.
* ITP <=> IDP. ATP + IDP <=> ADP + ITP (R00722, EC 2.7.4.6). Catalysed by nucleoside-diphosphate kinase: ndk.
* Ethanol <=> Acetaldehyde. Ethanol + NAD+ <=> Acetaldehyde + NADH + H+ (R00754, EC 1.1.1.1). Catalysed by S-(hydroxymethyl)glutathione dehydrogenase / alcohol dehydrogenase: Nocox_09470, Nocox_35720; alcohol dehydrogenase, propanol-preferring: adh, adhT2.
* D-Sorbitol <=> D-Fructose. D-Sorbitol + NAD+ <=> D-Fructose + NADH + H+ (R00875, EC 1.1.1.14). Catalysed by L-iditol 2-dehydrogenase: tdh2.
* Dolichyl phosphate D-mannose <=> GDP-mannose + Dolichyl phosphate. GDP-mannose + Dolichyl phosphate <=> GDP + Dolichyl phosphate D-mannose (R01009, EC 2.4.1.83). Catalysed by dolichol-phosphate mannosyltransferase: Nocox_19065, Nocox_37735.
* D-Ribose <=> D-Ribose 5-phosphate. ATP + D-Ribose <=> ADP + D-Ribose 5-phosphate (R01051, EC 2.7.1.15). Catalysed by ribokinase: rbsK1 (Nocox_27925), rbsK2 (Nocox_39800).
* Butanal <=> Butanoyl-CoA. Butanal + CoA + NAD+ <=> Butanoyl-CoA + NADH + H+ (R01172, EC 1.2.1.10). Catalysed by acetaldehyde dehydrogenase: mhpF.
* O-Acetyl-L-homoserine <=> L-Homocysteine. O-Acetyl-L-homoserine + Hydrogen sulfide <=> L-Homocysteine + Acetate (R01287, EC 2.5.1.49). Catalysed by O-acetylhomoserine (thiol)-lyase: mdeA1, mdeA2.
* 2-Oxosuccinamate <=> Oxaloacetate. 2-Oxosuccinamate + H2O <=> Oxaloacetate + Ammonia (R00348, EC 3.5.1.3). Catalysed by omega-amidase: Nocox_27300.
* 1,4-beta-D-Xylan <=> D-Xylose. D-Xylose + 1,4-beta-D-Xylan <=> 1,4-beta-D-Xylan + H2O (R01433, EC 3.2.1.37). Catalysed by xylan 1,4-beta-xylosidase: xynB1 (Nocox_22255).
* 2-Dehydro-3-deoxy-D-xylonate <=> 2,5-Dioxopentanoate. 2-Dehydro-3-deoxy-D-xylonate <=> 2,5-Dioxopentanoate + H2O (R09186, EC 4.2.1.141). Catalysed by 2-dehydro-3-deoxy-D-arabinonate dehydratase: Nocox_11695.
* D-Xylose <=> D-Xylulose (R01432, EC 5.3.1.5). Catalysed by xylose isomerase: xylA1.
* D-Xylose <=> Xylitol. Xylitol + Oxygen <=> D-Xylose + Hydrogen peroxide (R07152, EC 1.1.3.41). Catalysed by alditol oxidase: xyoA (Nocox_31680).
* Cob(I)alamin <=> Cobamide coenzyme. ATP + Cob(I)alamin <=> Triphosphate + Cobamide coenzyme (R01492, EC 2.5.1.17). Catalysed by cob(I)alamin adenosyltransferase: Nocox_08040.
* Deoxycytidine <=> dCMP. dCMP + H2O <=> Deoxycytidine + Orthophosphate (R01664, EC 3.1.3.5). Catalysed by 5'-nucleotidase: yhcR; 5'-nucleotidase: nagD.
* Pyridoxal <=> Pyridoxine. Pyridoxine + NADP+ <=> Pyridoxal + NADPH + H+ (R01708, EC 1.1.1.65). Catalysed by pyridoxine 4-dehydrogenase: ydbC1 (Nocox_11575), ydbC3 (Nocox_21995), ydbC4 (Nocox_23545), ydbC5 (Nocox_23745), ydbC6 (Nocox_28330).
* Pyridoxal <=> Pyridoxamine. Pyridoxamine + H2O + Oxygen <=> Pyridoxal + Ammonia + Hydrogen peroxide (R01710, EC 1.4.3.5). Catalysed by pyridoxamine 5'-phosphate oxidase: pdxH.
* Pyridoxal <=> Pyridoxine. Pyridoxine + Oxygen <=> Pyridoxal + Hydrogen peroxide (R01711, EC 1.4.3.5). Catalysed by pyridoxamine 5'-phosphate oxidase: pdxH.
* (R)-S-Lactoylglutathione <=> (R)-Lactate. (R)-S-Lactoylglutathione + H2O <=> Glutathione + (R)-Lactate (R01736, EC 3.1.2.6). Catalysed by hydroxyacylglutathione hydrolase: Nocox_27450.
* O-Acetyl-L-homoserine <=> L-Homoserine. Acetyl-CoA + L-Homoserine <=> CoA + O-Acetyl-L-homoserine (R01776, EC 2.3.1.31). Catalysed by homoserine O-acetyltransferase/O-succinyltransferase: metX.
* O-Acetyl-L-homoserine <=> L-Homocysteine. O-Acetyl-L-homoserine + Thiosulfate + Thioredoxin + H+ <=> L-Homocysteine + Sulfite + Thioredoxin disulfide + Acetate (R02026). Catalysed by cystathionine gamma-synthase: mdeA3, metB; O-acetylhomoserine (thiol)-lyase: mdeA1, mdeA2.
* Imidazole-4-acetaldehyde <=> Imidazole-4-acetate. Imidazole-4-acetaldehyde + NAD+ + H2O <=> Imidazole-4-acetate + NADH + H+ (R04065, EC 1.2.1.3). Catalysed by aldehyde dehydrogenase (NAD+): aldA1, betB2, ald3, geoB.
* N-Methylhistamine <=> Methylimidazole acetaldehyde. N-Methylhistamine + H2O + Oxygen <=> Methylimidazole acetaldehyde + Ammonia + Hydrogen peroxide (R04674, EC 1.4.3.4). Catalysed by monoamine oxidase: rebO.
* Nicotinamide-beta-riboside <=> Nicotinamide. Nicotinamide-beta-riboside + Orthophosphate <=> Nicotinamide + alpha-D-Ribose 1-phosphate (R02294, EC 2.4.2.1). Catalysed by purine-nucleoside phosphorylase: punA.
* Nicotinamide-beta-riboside <=> Nicotinamide D-ribonucleotide. Nicotinamide D-ribonucleotide + H2O <=> Nicotinamide-beta-riboside + Orthophosphate (R02323, EC 3.1.3.5). Catalysed by 5'-nucleotidase: yhcR; 5'-nucleotidase: nagD.
* Nicotinamide D-ribonucleotide <=> NAD+. NAD+ + H2O <=> AMP + Nicotinamide D-ribonucleotide (R00103, EC 3.6.1.22). Catalysed by NAD+ diphosphatase: nudC2.
* Nicotinamide D-ribonucleotide <=> NAD+. ATP + Nicotinamide D-ribonucleotide <=> Diphosphate + NAD+ (R00137, EC 2.7.7.18). Catalysed by nicotinate-nucleotide adenylyltransferase: nadD.
* Nicotinamide D-ribonucleotide <=> Nicotinate D-ribonucleotide. Nicotinamide D-ribonucleotide + H2O <=> Nicotinate D-ribonucleotide + Ammonia (R02322, EC 3.5.1.42). Catalysed by nicotinamide-nucleotide amidase: cinA1 (Nocox_10245).
* L-Rhamnose <=> L-Rhamnulose (R02437, EC 5.3.1.14). Catalysed by L-rhamnose isomerase / sugar isomerase: xylA2 (Nocox_27220).
* L-Rhamnulose <=> L-Rhamnulose 1-phosphate. ATP + L-Rhamnulose <=> ADP + L-Rhamnulose 1-phosphate (R03014, EC 2.7.1.5). Catalysed by rhamnulokinase: rhaB.

This pathway is Metabolic pathways - Nonomuraea coxensis.
KEGG pathway ncx01100
